Pyrimidine metabolism in an organism or community that the file does not name
Subsystem of SRR9275472.asm1 (Gibbons-Lab/2021_microbiome_course_data), a genome-scale metabolic model of an organism or community that the file does not name. It holds 5 reactions and 3 genes.
The model file names no subsystems; reactions are grouped by the subsystem or pathway that their identifiers have in BiGG, VMH, KEGG or MetaCyc, so a group may be only a fragment of its pathway.

1. DCMP deaminase, EC 3.5.4.12
   DCMP + H2O + H+ => DUMP + Ammonium  (cytosol)

2. DCTP deaminase, EC 3.5.4.13
   CTP + H2O + H+ => Ammonium + UTP  (cytosol)
   Genes: k141_8_20

3. RNTR4_2
   Reduced FMN + UTP => DUTP + FMN C17H19N4O9P + H2O  (cytosol)
   Genes: k141_37_12

4. Pyruvate kinase(5), EC 2.7.1.40
   H+ + IDP + Phosphoenolpyruvate => ITP + Pyruvate  (cytosol)
   Genes: k141_69_185

5. RNTR3_2
   CTP + Reduced FMN => DCTP + FMN C17H19N4O9P + H2O  (cytosol)
   Genes: k141_37_12

Genes: k141_8_20, k141_69_185, k141_37_12